KBase model GCF_000023225.1: genome-scale metabolic model of Desulfomicrobium baculatum DSM 4028

The model has 1013 reactions, 972 metabolites and 730 genes. Metabolites by compartment: cytosol 892, extracellular space 80.
The model file names no subsystems; reactions are grouped by the subsystem or pathway that their identifiers have in BiGG, VMH, KEGG or MetaCyc, so a group may be only a fragment of its pathway.

Subsystems (reactions, genes):
- Reactions with no subsystem: 206, 171
- Exchange and demand reactions: 83, 0
- Glycerophospholipid metabolism: 56, 16
- Purine metabolism: 50, 36
- Transport: 50, 40
- Pyrimidine metabolism: 34, 36
- Porphyrin and chlorophyll metabolism: 31, 19
- Fatty acid biosynthesis: 29, 14
- Transport, Inner Membrane: 25, 65
- Arginine and proline metabolism: 20, 17
- Phenylalanine, tyrosine and tryptophan biosynthesis: 19, 20
- Lipopolysaccharide biosynthesis: 18, 13
- Glycine, serine and threonine metabolism: 17, 19
- Cysteine and methionine metabolism: 16, 13
- Folate biosynthesis: 15, 10
- Glycolysis / Gluconeogenesis: 15, 26
- Alanine, aspartate and glutamate metabolism: 14, 27
- Oxidative Phosphorylation: 13, 22
- Pantothenate and CoA biosynthesis: 12, 8
- Terpenoid backbone biosynthesis: 12, 6
- Pentose phosphate pathway: 12, 11
- Nicotinate and nicotinamide metabolism: 11, 14
- Amino sugar and nucleotide sugar metabolism: 11, 14
- Ubiquinone and other terpenoid-quinone biosynthesis: 11, 6
- Histidine metabolism: 10, 10
- Lipopolysaccharide Biosynthesis / Recycling: 10, 1
- Riboflavin metabolism: 9, 6
- Valine, leucine and isoleucine biosynthesis: 8, 6
- Lysine biosynthesis: 8, 5
- Peptidoglycan biosynthesis: 7, 4
- Citrate cycle (TCA cycle): 7, 8
- Thiamine metabolism: 7, 6
- One carbon pool by folate: 7, 5
- Glyoxylate and dicarboxylate metabolism: 7, 16
- Streptomycin biosynthesis: 6, 10
- Vitamin B6 metabolism: 6, 6
- Inorganic Ion Transport and Metabolism: 6, 10
- Pyruvate metabolism: 6, 13
- Propanoate metabolism: 6, 8
- Cofactor and Prosthetic Group Biosynthesis: 5, 7
- Fructose and mannose metabolism: 5, 10
- Starch and sucrose metabolism: 5, 3
- Methane metabolism: 4, 14
- Biotin metabolism: 4, 4
- Phenylalanine metabolism: 3, 6
- Carbon fixation in photosynthetic organisms: 3, 3
- Valine, leucine and isoleucine degradation: 3, 1
- Nitrogen metabolism: 3, 5
- D-Glutamine and D-glutamate metabolism: 3, 3
- Glutathione metabolism: 3, 5
- Transport, extracellular: 3, 2
- Butanoate metabolism: 3, 7
- Biosynthesis of siderophore group nonribosomal peptides: 2, 2
- Cysteine Metabolism: 2, 3
- glycerol-3-phosphate to cytochrome bo oxidase electron transfer: 2, 3
- Taurine and hypotaurine metabolism: 2, 2
- Transport, Vacuolar: 2, 2
- Inositol phosphate metabolism: 2, 2
- Sulfur metabolism: 2, 2
- Aminobenzoate degradation: 2, 4
- Galactose metabolism: 2, 7
- superpathway of chorismate metabolism: 2, 1
- Lysine degradation: 2, 3
- Citric Acid Cycle: 2, 2
- Lipid A-core biosynthesis (E. coli K-12): 2, 1
- adenosylcobalamin biosynthesis II (aerobic): 2, 1
- D-Alanine metabolism: 2, 1
- aerobic respiration I (cytochrome c): 2, 3
- Glycerolipid metabolism: 2, 6
- beta-Alanine metabolism: 2, 2
- long-chain fatty acid activation: 2, 5
- Valine, leucine, and isoleucine metabolism: 2, 1
- superpathway of (Kdo)2-lipid A biosynthesis: 1, 1
- (aminomethyl)phosphonate degradation: 1, 1
- Purine and Pyrimidine Biosynthesis: 1, 3
- superpathway of phospholipid biosynthesis I (bacteria): 1, 2
- Peptidoglycan Metabolism: 1, 1
- Pentose and glucuronate interconversions: 1, 2
- Naphthalene degradation: 1, 1
- Lipoic acid metabolism: 1, 1
- superoxide radicals degradation: 1, 3
- rubber biosynthesis: 1, 1
- heterolactic fermentation: 1, 1
- ATP biosynthesis: 1, 6
- enterobacterial common antigen biosynthesis: 1, 2
- Selenocompound metabolism: 1, 2
- Methionine and cysteine metabolism: 1, 1
- Central Metabolism: 1, 10
- Carbon fixation pathways in prokaryotes: 1, 2
- Channel-type facilitator: 1, 7
- Styrene degradation: 1, 1
- trehalose biosynthesis I: 1, 1
- Nucleotide Metabolism: 1, 1
- superpathway of histidine, purine, and pyrimidine biosynthesis: 1, 3
- Transport, Outer Membrane Porin: 1, 3
- Tryptophan metabolism: 1, 1
- sedoheptulose bisphosphate bypass: 1, 2
- superpathway of purine nucleotides de novo biosynthesis II: 1, 1
- pentose phosphate pathway (oxidative branch) I: 1, 1
- Fatty acid activation: 1, 5
- Alternate Carbon Metabolism: 1, 1
- Lipids: 1, 0
- Toluene degradation: 1, 0
- L-lysine biosynthesis I: 1, 0
- Teichoic acid biosynthesis: 1, 0
- Fatty acid synthesis: 1, 0
- L-isoleucine degradation I: 1, 0
- L-leucine degradation I: 1, 0

Biomass reaction GramNegativeBiomass auto biomass: 35.5403 H2O + 40.1102 ATP + 0.00309647 NAD + 0.00309647 NADP + 0.00309647 CoA + 0.00309647 FAD + 0.00309647 Pyridoxal phosphate + 0.00309647 S-Adenosyl-L-methionine + 0.219088 L-Glutamate + 0.00309647 Heme + 0.00309647 Mn2+ + 0.50987 Glycine + 0.00309647 Zn2+ + 0.427934 L-Alanine + 0.135407 GTP + 0.285438 L-Lysine + 0.200831 L-Aspartate + 0.00309647 GSH + 0.00309647 Sulfate + 0.246697 L-Arginine + 0.0841036 CTP + 0.219088 L-Glutamine + 0.179456 L-Serine + 0.00309647 TPP + 0.00309647 Cu2+ + 0.127801 L-Methionine + 0.0908319 UTP + 0.00309647 Ca2+ + 0.0472019 L-Tryptophan + 0.154519 L-Phenylalanine + 0.120677 L-Tyrosine + 0.0761465 L-Cysteine + 0.00309647 Tetrahydrofolate + 0.00309647 Cl- + 0.375389 L-Leucine + 0.0132639 dATP + 0.00309647 Putrescine + 0.0792636 L-Histidine + 0.184355 L-Proline + 0.200831 L-Asparagine + 0.00309647 Co2+ + 0.352233 L-Valine + 0.211073 L-Threonine + 0.00309647 Calomide + 0.00309647 10-Formyltetrahydrofolate + 0.00309647 K+ + 0.00309647 Riboflavin + 0.0187746 dGTP + 0.00309647 Mg + 0.00309647 Spermidine + 0.241799 L-Isoleucine + 0.00309647 5-Methyltetrahydrofolate + 0.0187746 dCTP + 0.0132639 TTP + 0.00309647 Siroheme + 0.0250106 Bactoprenyl diphosphate + 0.00309647 Fe2+ + 0.00309647 fe3 + 0.00309647 ACP + 0.00309647 2-Demethylmenaquinone 8 + 0.0250106 core oligosaccharide lipid A + 0.00309647 Menaquinone 8 + 0.010648 phosphatidylethanolamine dioctadecanoyl + 0.010648 Phosphatidylglycerol dioctadecanoyl + 0.00309647 Ubiquinone-8 + 0.0250106 Peptidoglycan polymer (n subunits) + 0.010648 Diisoheptadecanoylphosphatidylethanolamine + 0.010648 Dianteisoheptadecanoylphosphatidylethanolamine + 0.010648 Diisoheptadecanoylphosphatidylglycerol + 0.010648 Dianteisoheptadecanoylphosphatidylglycerol + 0.010648 Stearoylcardiolipin (B. subtilis) + 0.010648 Isoheptadecanoylcardiolipin (B. subtilis) + 0.010648 Anteisoheptadecanoylcardiolipin (B. subtilis) + Protein biosynthesis + DNA replication + RNA transcription => 40 ADP + 39.9969 Phosphate + 0.484595 PPi + 40 H+ + 0.00309647 Dimethylbenzimidazole + 0.00309647 Cobinamide + Biomass + 0.00309647 apo-ACP + 0.0250106 Peptidoglycan polymer (n-1 subunits)